One subsystem of bin_169 (David-Lee86/min-com-choc), a genome-scale metabolic model of an organism or community that the file does not name: 4 reactions and 5 genes.

1. Biotin holoenzyme synthetase
   a [biotin carboxyl-carrier protein]-L-lysine + biotin + ATP -> diphosphate + AMP + a [biotin carboxyl-carrier protein]-N6-biotinyl-L-lysine + H+  (cytosol)

2. RXN-7101
   2 a [biotin carboxyl-carrier protein]-N6-biotinyl-L-lysine -> a [biotin carboxyl-carrier-protein dimer]-N6-biotinyl-L-lysine  (cytosol)

3. biotin carboxylase
   a [biotin carboxyl-carrier-protein dimer]-N6-biotinyl-L-lysine + hydrogencarbonate + ATP -> phosphate + a [carboxyl-carrier protein dimer]-N6-carboxybiotinyl-L-lysine + ADP + H+  (cytosol)
   Genes: (bin_169_contig64_61993_63342_+) or (bin_169_contig66_113729_114595_-) or (bin_169_contig66_113250_113732_-)

4. RXN0-5055
   acetyl-CoA + a [carboxyl-carrier protein dimer]-N6-carboxybiotinyl-L-lysine -> malonyl-CoA + a [biotin carboxyl-carrier-protein dimer]-N6-biotinyl-L-lysine  (cytosol)
   Genes: (bin_169_contig46_16430_17389_-) or (bin_169_contig67_30835_31743_-)

Genes: bin_169_contig64_61993_63342_+, bin_169_contig66_113729_114595_-, bin_169_contig66_113250_113732_-, bin_169_contig46_16430_17389_-, bin_169_contig67_30835_31743_-

Subsystem: biotin-carboxyl carrier protein assembly